One subsystem of AGORA2 Staphylococcus aureus M0177, a genome-scale metabolic model of Staphylococcus aureus M0177, version 2.01: 5 reactions and 5 genes.

1. Hydroxymethylglutaryl CoA synthase, EC 2.3.3.10
   CoA + H+ + Hydroxymethylglutaryl-CoA ⇌ Acetoacetyl-CoA + Acetyl-CoA + H2O  (cytosol)
   Genes: UG9_RS14355

2. Mevalonate Kinase (ATP) Cytosol
   ATP + (R)-mevalonate → (R)-5-phosphonatomevalonate(3-) + ADP + H+  (cytosol)
   Genes: UG9_RS04620

3. Phosphomevalonate Kinase, Cytosol
   (R)-5-phosphonatomevalonate(3-) + ATP → (R)-5-Diphosphomevalonate + ADP  (cytosol)
   Genes: UG9_RS04630

4. Diphosphomevalonate Decarboxylase, Cytosol
   (R)-5-Diphosphomevalonate + ATP → ADP + CO2 + Isopentenyl diphosphate + phosphate  (cytosol)
   Genes: UG9_RS04625

5. Isopentenyl-Diphosphate D-Isomerase, EC 5.3.3.2
   Isopentenyl diphosphate ⇌ Dimethylallyl diphosphate  (cytosol)
   Genes: UG9_RS13375

Genes: UG9_RS04625, UG9_RS14355, UG9_RS13375, UG9_RS04620, UG9_RS04630

Subsystem: Squalene and cholesterol synthesis